One subsystem of AGORA2 Escherichia coli P0304777 9, a genome-scale metabolic model of Escherichia coli P0304777 9, version 2.01: 13 reactions and 14 genes.

1. N-Acetylneuraminate lyase, EC 4.1.3.3
   N-acetylneuraminate => N-acetyl-D-mannosamine + Pyruvate  (cytosol)
   Genes: ECP03047779_RS17270
   Rhea 23299; KEGG R01811; MetaNetX MNXR95296

2. N-Acetyl-D-Mannosamine Kinase, EC 2.7.1.60
   N-acetyl-D-mannosamine + ATP => N-acetyl-D-mannosamine 6-phosphate(2-) + ADP + proton  (cytosol)
   Genes: ECP03047779_RS17255
   Rhea 25256; KEGG R02705; MetaNetX MNXR95805

3. N-acetylmannosamine 6-phosphate epimerase, EC 5.1.3.9
   N-acetyl-D-mannosamine 6-phosphate(2-) <=> N-acetyl-D-glucosamine 6-phosphate(2-)  (cytosol)
   Genes: ECP03047779_RS17260
   MetaNetX MNXR81674

4. N-Acetylglucosamine-6-Phosphate Deacetylase, EC 3.5.1.25
   N-acetyl-D-glucosamine 6-phosphate(2-) + Water => Acetate + D-Glucosamine 6-phosphate  (cytosol)
   Genes: ECP03047779_RS03460
   Rhea 22939; KEGG R02059; MetaNetX MNXR95528

5. Glucosamine-6-Phosphate Deaminase, EC 3.5.99.6
   D-Glucosamine 6-phosphate + Water => D-Fructose 6-phosphate + Ammonium  (cytosol)
   Genes: ECP03047779_RS03465
   Rhea 12175; KEGG R00765; MetaNetX MNXR99905

6. Glutamine-Fructose-6-Phosphate Transaminase, EC 2.6.1.16
   D-Fructose 6-phosphate + L-glutamine => D-Glucosamine 6-phosphate + L-glutamate  (cytosol)
   Genes: 1116170.3.3935.peg
   MetaNetX MNXR100107

7. UDP-N-acetyl-D-glucosamine 2-epimerase (Hydrolysis), EC 3.2.1.183, 5.1.3.14, 5.1.3.7
   Water + UDP-N-acetyl-alpha-D-glucosamine(2-) <=> N-acetyl-D-mannosamine + proton + UDP  (cytosol)
   Genes: ECP03047779_RS20240
   KEGG R00414; MetaNetX MNXR105025

8. UDP-N-Acetylglucosamine Diphosphorylase, EC 2.7.7.23
   N-Acetyl-D-glucosamine 1-phosphate + proton + UTP => Diphosphate + UDP-N-acetyl-alpha-D-glucosamine(2-)  (cytosol)
   Genes: 1116170.3.3936_5_4.peg
   MetaNetX MNXR105033

9. UDP-N-acetylglucosamine 2-epimerase, EC 5.1.3.14
   UDP-N-acetyl-alpha-D-glucosamine(2-) <=> UDP-N-acetyl-D-mannosamine  (cytosol)
   Genes: ECP03047779_RS20240
   MetaNetX MNXR55976

10. UDP-N-acetyl-D-mannosamine oxidoreductase, EC 1.1.1.336
   Water + 2 Nicotinamide adenine dinucleotide + UDP-N-acetyl-D-mannosamine => 3 proton + 2 Nicotinamide adenine dinucleotide - reduced + UDP-N-acetyl-D-mannosaminouronate  (cytosol)
   Genes: ECP03047779_RS20245
   MetaNetX MNXR55975

11. UDP-N-Acetylglucosamine 4-Epimerase, EC 5.1.3.7
   UDP-N-acetyl-alpha-D-glucosamine(2-) <=> UDP-N-acetyl-D-galactosamine(2-)  (cytosol)
   Genes: ECP03047779_RS03890 or (ECP03047779_RS03890 or ECP03047779_RS11190 or ECP03047779_RS11180)
   MetaNetX MNXR55978

12. UDP-N-acetylglucosamine acyltransferase, EC 2.3.1.129
   (R)-3-Hydroxytetradecanoyl-[acyl-carrier protein] + UDP-N-acetyl-alpha-D-glucosamine(2-) <=> acyl carrier protein + UDP-3-O-(3-hydroxytetradecanoyl)-N-acetylglucosamine  (cytosol)
   Genes: ECP03047779_RS00895
   MetaNetX MNXR38095

13. UDP-N-acetylglucosamine 1-carboxyvinyltransferase (EC 2.5.1.7)
   Phosphoenolpyruvate + UDP-N-acetyl-alpha-D-glucosamine(2-) <=> hydrogenphosphate + UDP-N-acetyl-3-O-(1-carboxyvinyl)-D-glucosamine  (cytosol)
   Genes: ECP03047779_RS17120
   MetaNetX MNXR55980

Genes: ECP03047779_RS17270, ECP03047779_RS03460, ECP03047779_RS17260, ECP03047779_RS17255, ECP03047779_RS03465, 1116170.3.3935.peg, ECP03047779_RS20245, ECP03047779_RS20240, ECP03047779_RS03890, ECP03047779_RS11190, ECP03047779_RS11180, ECP03047779_RS00895, ECP03047779_RS17120, 1116170.3.3936_5_4.peg

Subsystem: Aminosugar metabolism